One subsystem of AGORA2 Streptococcus mutans TCI 173, a genome-scale metabolic model of Streptococcus mutans TCI 173, version 2.01: 48 reactions and 46 genes.

- AMP + ATP <-> 2 ADP in the cytosol. Adenylate Kinase (EC 2.7.4.3), encoded by K97_RS0108815 or I6L88_RS07980.
- ATP -> 3,5-cyclic AMP(1-) + Diphosphate in the cytosol. Adenylate Cyclase (EC 4.6.1.1), encoded by (WP_002262290.1 or K97_RS0104640) or (K97_RS0104640 or WP_002262290.1).
- ADPribose + Water -> AMP + 2 proton + alpha-D-Ribose 5-phosphate in the cytosol. ADPribose Diphosphatase (EC 3.6.1.13), encoded by WP_002263556.1 or K97_RS0106225 or K97_RS0107230.
- L-aspartate + GTP + IMP -> N6-(1,2-Dicarboxyethyl)-AMP + GDP + 2 proton + hydrogenphosphate in the cytosol. Adenylosuccinate Synthase (EC 6.3.4.4), encoded by WP_002262728.1 or K97_RS0101115.
- Water + adenosine 3,5-bismonophosphate(4-) -> AMP + hydrogenphosphate in the cytosol. 3, 5-Bisphosphate Nucleotidase (EC 3.1.3.7, 3.1.3.97), no gene assigned.
- ATP + Cytidine -> ADP + CMP + proton in the cytosol. ATPcytidine 5-Phosphotransferase (EC 2.7.1.213, 2.7.1.48), encoded by K97_RS0106110 or WP_002264340.1.
- Cytidine + GTP -> CMP + GDP + proton in the cytosol. cytidine kinase (GTP) (EC 2.7.1.213, 2.7.1.48), encoded by K97_RS0106110 or WP_002264340.1.
- Cytidine + ITP(3-) -> CMP + proton + IDP(3-) in the cytosol. ITPcytidine 5-phosphotransferase (EC 2.7.4.14), encoded by K97_RS0103075 or WP_002266688.1.
- ATP + CMP <-> ADP + CDP in the cytosol. Cytidylate Kinase (CMP) (EC 2.7.4.14, 2.7.4.25), encoded by WP_002266688.1 or K97_RS0103075.
- CDP + Reduced thioredoxin -> dCDP + Water + Oxidized thioredoxin in the cytosol. Ribonucleoside-Diphosphate Reductase (CDP) (EC 1.17.4.1), encoded by K97_RS0102970 and K97_RS0107825 and K97_RS0102975.
- ATP + dCMP <-> ADP + dCDP in the cytosol. Cytidylate Kinase (dCMP) (EC 2.7.4.13, 2.7.4.14, 2.7.4.25), encoded by K97_RS0103075 or WP_002266688.1.
- ATP + dGMP <-> ADP + dGDP in the cytosol. Deoxyguanylate Kinase (dGMP:ATP) (EC 2.7.4.12, 2.7.4.13, 2.7.4.8), encoded by (K97_RS0102080 or WP_002266356.1) or (K97_RS0102080 or WP_002266356.1).
- ATP + Deoxyuridine -> ADP + dUMP + proton in the cytosol. Deoxyuridine Kinase (ATP:Deoxyuridine) (EC 2.7.1.145, 2.7.1.21), encoded by K97_RS0104815 or WP_002266760.1.
- dUMP + 5,10-Methylenetetrahydrofolate -> 7,8-Dihydrofolate + dTMP in the cytosol. Thymidylate Synthase (EC 2.1.1.45), encoded by K97_RS0104170 or I6L88_RS04600.
- ATP + dTMP -> ADP + dTDP in the cytosol. DTMP Kinase (EC 2.7.4.12, 2.7.4.13, 2.7.4.9), encoded by WP_002262681.1 or K97_RS0107370.
- ATP + dTDP <-> ADP + dTTP in the cytosol. Nucleoside-Diphosphate Kinase (ATP:dTDP) (EC 2.7.4.6), no gene assigned.
- ATP + dUMP <-> ADP + dUDP in the cytosol. ATP:dUMP Phosphotransferase (EC 3.2.1.18), encoded by WP_002266356.1 or K97_RS0102080.
- Deoxyuridine + hydrogenphosphate <-> 2-Deoxy-D-ribose 1-phosphate + uracil in the cytosol. Deoxyuridine Phosphorylase (EC 2.4.2.1, 2.4.2.2, 2.4.2.3, 2.4.2.4), encoded by (K97_RS0105445 or K97_RS0105455) or (WP_019317377.1 or K97_RS0104990) or (deoD or WP_002268687.1 or WP_002267459.1).
- ATP + GMP <-> ADP + GDP in the cytosol. Guanylate Kinase (GMP:ATP) (EC 2.7.4.8), encoded by (K97_RS0102080 or WP_002266356.1) or (K97_RS0102080 or WP_002266356.1).
- Water + IMP + Nicotinamide adenine dinucleotide -> proton + Nicotinamide adenine dinucleotide - reduced + Xanthosine 5-phosphate in the cytosol. IMP Dehydrogenase (EC 1.1.1.205), encoded by K97_RS0109515 or WP_002262457.1.
- Water + Xanthosine 5-phosphate -> hydrogenphosphate + xanthosine in the cytosol. 5-Nucleotidase (XMP) (EC 3.1.3.5), encoded by WP_019805925.1 or K97_RS0105370.
- hydrogenphosphate + xanthosine <-> alpha-D-Ribose 1-phosphate + Xanthine in the cytosol. Purine-Nucleoside Phosphorylase (Xanthosine) (EC 2.4.2.-, 2.4.2.1), encoded by (K97_RS0105455 or K97_RS0105445) or (WP_002267459.1 or WP_002268687.1 or deoD).
- Adenosine + hydrogenphosphate <-> Adenine + alpha-D-Ribose 1-phosphate in the cytosol. Purine-Nucleoside Phosphorylase (Adenosine) (EC 2.4.2.1), encoded by (K97_RS0105445 or K97_RS0105455) or (WP_002267459.1 or WP_002268687.1 or deoD).
- Guanosine + Water + proton <-> Ammonium + xanthosine in the cytosol. Guanosine Aminohydrolase (EC 3.5.4.15), encoded by K97_RS0105605 or WP_019312567.1.
- ATP + GDP <-> ADP + GTP in the cytosol. Nucleoside-Diphosphate Kinase (ATP:GDP) (EC 2.7.4.6), no gene assigned.
- ATP + UDP <-> ADP + UTP in the cytosol. Nucleoside-Diphosphate Kinase (ATP:UDP) (EC 2.7.4.6), no gene assigned.
- ATP + Ammonium + UTP -> ADP + CTP + 2 proton + hydrogenphosphate in the cytosol. CTP Synthase (NH3) (EC 6.3.4.2), encoded by K97_RS0100420 or (WP_002271220.1 or K97_RS0101410).
- CTP + Reduced thioredoxin -> dCTP + Water + Oxidized thioredoxin in the cytosol. ribonucleoside-triphosphate reductase (CTP) (EC 1.17.4.2), encoded by K97_RS0109135.
- Cytidine + UTP -> CMP + proton + UDP in the cytosol. UTPcytidine 5-phosphotransferase (EC 2.7.1.48), encoded by K97_RS0106110 or WP_002264340.1.
- Reduced thioredoxin + UTP -> dUTP + Water + Oxidized thioredoxin in the cytosol. ribonucleoside-triphosphate reductase (UTP) (EC 1.17.4.2), encoded by K97_RS0109135.
- ATP + Nucleoside phosphate <-> ADP + Nucleoside diphosphate in the cytosol. ATP:nucleoside-phosphate phosphotransferase, encoded by WP_002266356.1 or K97_RS0102080.
- dAMP(2-) + Water -> 2-deoxyadenosine + hydrogenphosphate in the cytosol. 5-Nucleotidase (dAMP) (EC 3.1.3.5, 3.1.3.89), encoded by K97_RS0105370 or WP_019805925.1.
- 2-deoxyadenosine + Water + proton -> Deoxyinosine + Ammonium in the cytosol. Deoxyadenosine Deaminase (EC 3.5.4.4), encoded by K97_RS0105755 or WP_002267283.1.
- AMP + Water -> Adenosine + hydrogenphosphate in the cytosol. 5-Nucleotidase (AMP) (EC 3.1.3.5), encoded by WP_019805925.1 or K97_RS0105370.
- Adenosine + ATP -> ADP + AMP + proton in the cytosol. Adenosine Kinase (EC 2.7.1.20, 2.7.1.74), encoded by WP_019313693.1 or K97_RS0107130.
- dGMP + Water -> Deoxyguanosine + hydrogenphosphate in the cytosol. 5-Nucleotidase (dGMP) (EC 3.1.3.5, 3.1.3.89), encoded by K97_RS0105370 or WP_019805925.1.
- GMP + Water -> Guanosine + hydrogenphosphate in the cytosol. 5-Nucleotidase (GMP) (EC 3.1.3.5), encoded by K97_RS0105370 or WP_019805925.1.
- ADP + Reduced thioredoxin -> dADP + Water + Oxidized thioredoxin in the cytosol. Ribonucleoside-Diphosphate Reductase (ADP) (EC 1.17.4.1), encoded by K97_RS0102970 and K97_RS0102975 and K97_RS0107825.
- dATP + GMP <-> dADP + GDP in the cytosol. guanylate kinase (GMPdATP) (EC 2.7.4.8), encoded by WP_002266356.1 or K97_RS0102080.
- ATP + dAMP(2-) <-> ADP + dADP in the cytosol. ATP:AMP Phosphotransferase Ec:2.7.4.11, encoded by K97_RS0108815 or I6L88_RS07980.
- GDP + Reduced thioredoxin -> dGDP + Water + Oxidized thioredoxin in the cytosol. Ribonucleoside-Diphosphate Reductase (GDP) (EC 1.17.4.1), encoded by K97_RS0102975 and K97_RS0107825 and K97_RS0102970.
- Reduced thioredoxin + UDP -> dUDP + Water + Oxidized thioredoxin in the cytosol. Ribonucleoside-Diphosphate Reductase (UDP) (EC 1.17.4.1), encoded by K97_RS0102975 and K97_RS0107825 and K97_RS0102970.
- ATP + Reduced thioredoxin -> dATP + Water + Oxidized thioredoxin in the cytosol. ribonucleoside-triphosphate reductase (ATP) (EC 1.17.4.2), encoded by K97_RS0109135.
- GTP + Reduced thioredoxin -> dGTP + Water + Oxidized thioredoxin in the cytosol. ribonucleoside-triphosphate reductase (GTP) (EC 1.17.4.2), encoded by K97_RS0109135.
- dGTP + Water -> Deoxyguanosine + triphosphate(5-) in the cytosol. Nucleoside triphosphate tripolyhydrolase (EC 3.1.5.1), encoded by K97_RS0103180.
- AMP + triphosphate(5-) <-> ADP + Diphosphate in the cytosol. adenylate kinase (Inorganic triphosphate) (EC 2.7.4.3), encoded by K97_RS0108815 or I6L88_RS07980.
- ATP + Thymidine -> ADP + dTMP + proton in the cytosol. Thymidine Kinase (ATP:Thymidine) (EC 2.7.1.145, 2.7.1.21), encoded by K97_RS0104815 or WP_002266760.1.
- ATP + UMP <-> ADP + UDP in the cytosol. UMP Kinase (EC 2.7.4.14, 2.7.4.22, 2.7.4.4), encoded by (I6L88_RS07980 or K97_RS0108815) or (K97_RS0102080 or WP_002266356.1).

Genes: K97_RS0108815, I6L88_RS07980, WP_002262290.1, K97_RS0104640, WP_019313693.1, K97_RS0107130, WP_002263556.1, K97_RS0106225, K97_RS0107230, WP_002262728.1, K97_RS0101115, K97_RS0100420, WP_002271220.1, K97_RS0101410, K97_RS0106110, WP_002264340.1, K97_RS0103075, WP_002266688.1, K97_RS0105755, WP_002267283.1, K97_RS0102080, WP_002266356.1, WP_002262681.1, K97_RS0107370, K97_RS0104815, WP_002266760.1, K97_RS0105445, K97_RS0105455, WP_019317377.1, K97_RS0104990, deoD, WP_002268687.1, WP_002267459.1, K97_RS0109515, WP_002262457.1, WP_019805925.1, K97_RS0105370, K97_RS0103180, K97_RS0102970, K97_RS0102975, K97_RS0107825, K97_RS0109135, K97_RS0104170, I6L88_RS04600, K97_RS0105605, WP_019312567.1

Subsystem: Nucleotide interconversion